One subsystem of AGORA2 Acinetobacter baumannii ABNIH18, a genome-scale metabolic model of Acinetobacter baumannii ABNIH18, version 2.01: 131 reactions and 27 genes (part 1 of 2).

- 10-methyl-trans-undec-2-enoyl-ACP + proton + Nicotinamide adenine dinucleotide - reduced → 10-methyl-undecanoyl-ACP + Nicotinamide adenine dinucleotide in the cytosol. 10-methyl-trans-undec-2-enoyl-ACPNAD+ oxidoreductase (A-specific) (EC 1.3.1.9), encoded by ABNIH18_RS27985.
- 10-methyl-undecanoyl-ACP + proton + Malonyl-[acyl-carrier protein] → 12-methyl-3-oxo-tridecanoyl-ACP + acyl carrier protein + Carbon dioxide in the cytosol. 10-methyl-undecanoyl-ACPmalonyl-[acyl-carrier-protein] C-acyltransferase (decarboxylating) (EC 2.3.1.41), encoded by ABNIH18_RS28420 and unknown gene.
- 12-methyl-3-oxo-tridecanoyl-ACP + proton + Nicotinamide adenine dinucleotide phosphate - reduced ⇌ 12-methyl-3-hydroxy-tridecanoyl-ACP + Nicotinamide adenine dinucleotide phosphate in the cytosol. 12-methyl-3-oxo-tridecanoyl-ACPNADP+ oxidoreductase (EC 1.1.1.100), encoded by ABNIH18_RS21500 or ABNIH18_RS21565 or ABNIH18_RS26885 or ABNIH18_RS32780 or ABNIH18_RS35735.
- acyl carrier protein + Carbon dioxide + Water + Myristoyl-ACP (n-C14:0ACP) + 2 Nicotinamide adenine dinucleotide phosphate → Dodecanoyl-ACP (n-C12:0ACP) + 3 proton + Malonyl-[acyl-carrier protein] + 2 Nicotinamide adenine dinucleotide phosphate - reduced in the cytosol. Fatty-acyl-ACP synthase (n-C14:0ACP), reversed, no gene assigned.
- Dodecanoyl-ACP (n-C12:0ACP) + proton + Malonyl-[acyl-carrier protein] → 3-Oxotetradecanoyl-[acyl-carrier protein] + acyl carrier protein + Carbon dioxide in the cytosol. 3-oxoacyl-[acyl-carrier-protein] synthase (n-C14:0) (EC 2.3.1.41), encoded by (unknown gene and ABNIH18_RS28420) or ABNIH18_RS32440.
- 3-Oxotetradecanoyl-[acyl-carrier protein] + proton + Nicotinamide adenine dinucleotide phosphate - reduced ⇌ (R)-3-Hydroxytetradecanoyl-[acyl-carrier protein] + Nicotinamide adenine dinucleotide phosphate in the cytosol. 3-oxoacyl-[acyl-carrier-protein] reductase (n-C14:0) (EC 1.1.1.100), encoded by ABNIH18_RS21500 or ABNIH18_RS35735 or ABNIH18_RS32780 or ABNIH18_RS26885 or ABNIH18_RS21565.
- (R)-3-Hydroxytetradecanoyl-[acyl-carrier protein] → Water + trans-Tetradec-2-enoyl-[acyl-carrier protein] in the cytosol. 3-hydroxyacyl-[acyl-carrier-protein] dehydratase (n-C14:0) (EC 4.2.1.59), no gene assigned.
- proton + Nicotinamide adenine dinucleotide - reduced + trans-Tetradec-2-enoyl-[acyl-carrier protein] → Myristoyl-ACP (n-C14:0ACP) + Nicotinamide adenine dinucleotide in the cytosol. enoyl-[acyl-carrier-protein] reductase (NADH) (n-C14:0) (EC 1.3.1.9), encoded by ABNIH18_RS27985.
- proton + Malonyl-[acyl-carrier protein] + Myristoyl-ACP (n-C14:0ACP) → 3-Oxohexadecanoyl-[acyl-carrier protein] + acyl carrier protein + Carbon dioxide in the cytosol. 3-oxoacyl-[acyl-carrier-protein] synthase (n-C16:0) (EC 2.3.1.41), encoded by (ABNIH18_RS28420 and unknown gene) or ABNIH18_RS32440.
- 3-Oxohexadecanoyl-[acyl-carrier protein] + proton + Nicotinamide adenine dinucleotide phosphate - reduced ⇌ R-3-hydroxypalmitoyl-[acyl-carrier protein] + Nicotinamide adenine dinucleotide phosphate in the cytosol. 3-oxoacyl-[acyl-carrier-protein] reductase (n-C16:0) (EC 1.1.1.100), encoded by ABNIH18_RS21500 or ABNIH18_RS21565 or ABNIH18_RS26885 or ABNIH18_RS32780 or ABNIH18_RS35735.
- proton + Malonyl-[acyl-carrier protein] + Octanoyl-ACP (n-C8:0ACP) → 3-Oxodecanoyl-[acyl-carrier protein] + acyl carrier protein + Carbon dioxide in the cytosol. 3-oxoacyl-[acyl-carrier-protein] synthase (n-C10:0) (EC 2.3.1.41), encoded by (ABNIH18_RS28420 and unknown gene) or ABNIH18_RS32440.
- 3-Oxodecanoyl-[acyl-carrier protein] + proton + Nicotinamide adenine dinucleotide phosphate - reduced ⇌ (R)-3-Hydroxydecanoyl-[acyl-carrier protein] + Nicotinamide adenine dinucleotide phosphate in the cytosol. 3-oxoacyl-[acyl-carrier-protein] reductase (n-C10:0) (EC 1.1.1.100), encoded by ABNIH18_RS21500 or ABNIH18_RS26885 or ABNIH18_RS21565 or ABNIH18_RS32780 or ABNIH18_RS35735.
- (R)-3-Hydroxydecanoyl-[acyl-carrier protein] → Water + trans-Dec-2-enoyl-[acyl-carrier protein] in the cytosol. 3-hydroxyacyl-[acyl-carrier-protein] dehydratase (n-C10:0) (EC 4.2.1.59), no gene assigned.
- proton + Nicotinamide adenine dinucleotide - reduced + trans-Dec-2-enoyl-[acyl-carrier protein] → Decanoyl-ACP (n-C10:0ACP) + Nicotinamide adenine dinucleotide in the cytosol. enoyl-[acyl-carrier-protein] reductase (NADH) (n-C10:0) (EC 1.3.1.9), encoded by ABNIH18_RS27985.
- Decanoyl-ACP (n-C10:0ACP) + proton + Malonyl-[acyl-carrier protein] → 3-Oxododecanoyl-[acyl-carrier protein] + acyl carrier protein + Carbon dioxide in the cytosol. 3-oxoacyl-[acyl-carrier-protein] synthase (n-C12:0) (EC 2.3.1.41), encoded by (unknown gene and ABNIH18_RS28420) or ABNIH18_RS32440.
- 3-Oxododecanoyl-[acyl-carrier protein] + proton + Nicotinamide adenine dinucleotide phosphate - reduced ⇌ (R)-3-Hydroxydodecanoyl-[acyl-carrier protein] + Nicotinamide adenine dinucleotide phosphate in the cytosol. 3-oxoacyl-[acyl-carrier-protein] reductase (n-C12:0) (EC 1.1.1.100), encoded by ABNIH18_RS21565 or ABNIH18_RS26885 or ABNIH18_RS32780 or ABNIH18_RS35735 or ABNIH18_RS21500.
- (R)-3-Hydroxydodecanoyl-[acyl-carrier protein] → Water + trans-Dodec-2-enoyl-[acyl-carrier protein] in the cytosol. 3-hydroxyacyl-[acyl-carrier-protein] dehydratase (n-C12:0) (EC 4.2.1.59), no gene assigned.
- proton + Nicotinamide adenine dinucleotide - reduced + trans-Dodec-2-enoyl-[acyl-carrier protein] → Dodecanoyl-ACP (n-C12:0ACP) + Nicotinamide adenine dinucleotide in the cytosol. enoyl-[acyl-carrier-protein] reductase (NADH) (n-C12:0) (EC 1.3.1.9), encoded by ABNIH18_RS27985.
- 10-methyl-dodecanoyl-ACP + proton + Malonyl-[acyl-carrier protein] → 12-methyl-3-oxo-tetra-decanoyl-ACP + acyl carrier protein + Carbon dioxide in the cytosol. 10-methyl-dodecanoyl-ACPmalonyl-[acyl-carrier-protein] C-acyltransferase (decarboxylating) (EC 2.3.1.41), encoded by unknown gene and ABNIH18_RS28420.
- 12-methyl-3-oxo-tetra-decanoyl-ACP + proton + Nicotinamide adenine dinucleotide phosphate - reduced ⇌ 12-methyl-3-hydroxy-tetra-decanoyl-ACP + Nicotinamide adenine dinucleotide phosphate in the cytosol. 12-methyl-3-oxo-tetra-decanoyl-ACPNADP+ oxidoreductase (EC 1.1.1.100), encoded by ABNIH18_RS21565 or ABNIH18_RS26885 or ABNIH18_RS35735 or ABNIH18_RS32780 or ABNIH18_RS21500.
- 12-methyl-3-hydroxy-tetra-decanoyl-ACP → 12-methyl-trans-tetra-dec-2-enoyl-ACP + Water in the cytosol. 12-methyl-3-hydroxy-tetra-decanoyl-ACP hydro-lyase (EC 4.2.1.59), no gene assigned.
- 12-methyl-trans-tetra-dec-2-enoyl-ACP + proton + Nicotinamide adenine dinucleotide - reduced → 12-methyl-tetra-decanoyl-ACP + Nicotinamide adenine dinucleotide in the cytosol. 12-methyl-trans-tetra-dec-2-enoyl-ACPNAD+ oxidoreductase (A-specific) (EC 1.3.1.9), encoded by ABNIH18_RS27985.
- 12-methyl-tetra-decanoyl-ACP + proton + Malonyl-[acyl-carrier protein] → 14-methyl-3-oxo-hexa-decanoyl-ACP + acyl carrier protein + Carbon dioxide in the cytosol. 12-methyl-tetra-decanoyl-ACPmalonyl-[acyl-carrier-protein] C-acyltransferase (decarboxylating) (EC 2.3.1.41), encoded by ABNIH18_RS28420 and unknown gene.
- 14-methyl-3-oxo-hexa-decanoyl-ACP + proton + Nicotinamide adenine dinucleotide phosphate - reduced ⇌ 14-methyl-3-hydroxy-hexa-decanoyl-ACP + Nicotinamide adenine dinucleotide phosphate in the cytosol. 14-methyl-3-oxo-hexa-decanoyl-ACPNADP+ oxidoreductase (EC 1.1.1.100), encoded by ABNIH18_RS26885 or ABNIH18_RS21565 or ABNIH18_RS35735 or ABNIH18_RS32780 or ABNIH18_RS21500.
- 14-methyl-3-hydroxy-hexa-decanoyl-ACP → 14-methyl-trans-hexa-dec-2-enoyl-ACP + Water in the cytosol. 14-methyl-3-hydroxy-hexa-decanoyl-ACP hydro-lyase (EC 4.2.1.59), no gene assigned.
- 14-methyl-trans-hexa-dec-2-enoyl-ACP + proton + Nicotinamide adenine dinucleotide - reduced → 14-methyl-hexa-decanoyl-ACP + Nicotinamide adenine dinucleotide in the cytosol. 14-methyl-trans-hexa-dec-2-enoyl-ACPNAD+ oxidoreductase (A-specific) (EC 1.3.1.9), encoded by ABNIH18_RS27985.
- 11-methyl-dodecanoyl-ACP + proton + Malonyl-[acyl-carrier protein] → 13-methyl-3-oxo-tetra-decanoyl-ACP + acyl carrier protein + Carbon dioxide in the cytosol. 11-methyl-dodecanoyl-ACPmalonyl-[acyl-carrier-protein] C-acyltransferase (decarboxylating) (EC 2.3.1.41), encoded by unknown gene and ABNIH18_RS28420.
- 13-methyl-3-oxo-tetra-decanoyl-ACP + proton + Nicotinamide adenine dinucleotide phosphate - reduced ⇌ 13-methyl-3-hydroxy-tetra-decanoyl-ACP + Nicotinamide adenine dinucleotide phosphate in the cytosol. 13-methyl-3-oxo-tetra-decanoyl-ACPNADP+ oxidoreductase (EC 1.1.1.100), encoded by ABNIH18_RS26885 or ABNIH18_RS21565 or ABNIH18_RS35735 or ABNIH18_RS32780 or ABNIH18_RS21500.
- 13-methyl-3-hydroxy-tetra-decanoyl-ACP → 13-methyl-trans-tetra-dec-2-enoyl-ACP + Water in the cytosol. 13-methyl-3-hydroxy-tetra-decanoyl-ACP hydro-lyase (EC 4.2.1.59), no gene assigned.
- 13-methyl-trans-tetra-dec-2-enoyl-ACP + proton + Nicotinamide adenine dinucleotide - reduced → 13-methyl-tetra-decanoyl-ACP + Nicotinamide adenine dinucleotide in the cytosol. 13-methyl-trans-tetra-dec-2-enoyl-ACPNAD+ oxidoreductase (A-specific) (EC 1.3.1.9), encoded by ABNIH18_RS27985.
- 13-methyl-tetra-decanoyl-ACP + proton + Malonyl-[acyl-carrier protein] → 15-methyl-3-oxo-hexa-decanoyl-ACP + acyl carrier protein + Carbon dioxide in the cytosol. 13-methyl-tetra-decanoyl-ACPmalonyl-[acyl-carrier-protein] C-acyltransferase (decarboxylating) (EC 2.3.1.41), encoded by unknown gene and ABNIH18_RS28420.
- 15-methyl-3-oxo-hexa-decanoyl-ACP + proton + Nicotinamide adenine dinucleotide phosphate - reduced ⇌ 15-methyl-3-hydroxy-hexa-decanoyl-ACP + Nicotinamide adenine dinucleotide phosphate in the cytosol. 15-methyl-3-oxo-hexa-decanoyl-ACPNADP+ oxidoreductase (EC 1.1.1.100), encoded by ABNIH18_RS21500 or ABNIH18_RS21565 or ABNIH18_RS26885 or ABNIH18_RS35735 or ABNIH18_RS32780.
- 15-methyl-3-hydroxy-hexa-decanoyl-ACP → 15-methyl-trans-hexa-dec-2-enoyl-ACP + Water in the cytosol. 15-methyl-3-hydroxy-hexa-decanoyl-ACP hydro-lyase (EC 4.2.1.59), no gene assigned.
- 15-methyl-trans-hexa-dec-2-enoyl-ACP + proton + Nicotinamide adenine dinucleotide - reduced → 15-methyl-hexa-decanoyl-ACP + Nicotinamide adenine dinucleotide in the cytosol. 15-methyl-trans-hexa-dec-2-enoyl-ACPNAD+ oxidoreductase (A-specific) (EC 1.3.1.9), encoded by ABNIH18_RS27985.
- 12-methyl-tridecanoyl-ACP + proton + Malonyl-[acyl-carrier protein] → 14-methyl-3-oxo-pentadecanoyl-ACP + acyl carrier protein + Carbon dioxide in the cytosol. 12-methyl-tridecanoyl-ACPmalonyl-[acyl-carrier-protein] C-acyltransferase (decarboxylating) (EC 2.3.1.41), encoded by ABNIH18_RS28420 and unknown gene.
- 14-methyl-3-oxo-pentadecanoyl-ACP + proton + Nicotinamide adenine dinucleotide phosphate - reduced ⇌ 14-methyl-3-hydroxy-pentadecanoyl-ACP + Nicotinamide adenine dinucleotide phosphate in the cytosol. 14-methyl-3-oxo-pentadecanoyl-ACPNADP+ oxidoreductase (EC 1.1.1.100), encoded by ABNIH18_RS35735 or ABNIH18_RS32780 or ABNIH18_RS21565 or ABNIH18_RS26885 or ABNIH18_RS21500.
- proton + Malonyl-[acyl-carrier protein] + Palmitoyl-ACP (n-C16:0ACP) → 3-Oxooctadecanoyl-[acyl-carrier protein] + acyl carrier protein + Carbon dioxide in the cytosol. 3-oxoacyl-[acyl-carrier-protein] synthase (n-C18:0) (EC 2.3.1.41), encoded by ABNIH18_RS28420 and unknown gene.
- 3-Oxooctadecanoyl-[acyl-carrier protein] + proton + Nicotinamide adenine dinucleotide phosphate - reduced ⇌ (R)-3-Hydroxyoctadecanoyl-[acyl-carrier protein] + Nicotinamide adenine dinucleotide phosphate in the cytosol. 3-oxoacyl-[acyl-carrier-protein] reductase (n-C18:0) (EC 1.1.1.100), encoded by ABNIH18_RS21500 or ABNIH18_RS26885 or ABNIH18_RS21565 or ABNIH18_RS35735 or ABNIH18_RS32780.
- (R)-3-Hydroxyoctadecanoyl-[acyl-carrier protein] → Water + trans-octadec-2-enoyl-[acyl-carrier protein] in the cytosol. 3-hydroxyacyl-[acyl-carrier-protein] dehydratase (n-C18:0) (EC 4.2.1.59), no gene assigned.
- proton + Nicotinamide adenine dinucleotide - reduced + trans-octadec-2-enoyl-[acyl-carrier protein] → Nicotinamide adenine dinucleotide + Octadecanoyl-ACP (n-C18:0ACP) in the cytosol. enoyl-[acyl-carrier-protein] reductase (NADH) (n-C18:0) (EC 1.3.1.9), encoded by ABNIH18_RS27985.
- 2-methylpropionyl-ACP,isobutyryl-ACP + proton + Malonyl-[acyl-carrier protein] → 4-methyl-3-oxo-pentanoyl-ACP + acyl carrier protein + Carbon dioxide in the cytosol. 2-methylpropionyl-ACPmalonyl-[acyl-carrier-protein] C-acyltransferase (decarboxylating) (EC 2.3.1.41), encoded by unknown gene and ABNIH18_RS28420.
- 4-methyl-3-oxo-pentanoyl-ACP + proton + Nicotinamide adenine dinucleotide phosphate - reduced ⇌ 4-methyl-3-hydroxy-pentanoyl-ACP + Nicotinamide adenine dinucleotide phosphate in the cytosol. 4-methyl-3-oxo-pentanoyl-ACPNADP+ oxidoreductase (EC 1.1.1.100), encoded by ABNIH18_RS21500 or ABNIH18_RS35735 or ABNIH18_RS32780 or ABNIH18_RS26885 or ABNIH18_RS21565.
- 3-methylbutanoyl-ACP,isovaleryl-ACP + proton + Malonyl-[acyl-carrier protein] → 5-methyl-3-oxo-hexanoyl-ACP + acyl carrier protein + Carbon dioxide in the cytosol. 3-methylbutanoyl-ACPmalonyl-[acyl-carrier-protein] C-acyltransferase (decarboxylating) (EC 2.3.1.41), encoded by ABNIH18_RS28420 and unknown gene.
- 5-methyl-3-oxo-hexanoyl-ACP + proton + Nicotinamide adenine dinucleotide phosphate - reduced ⇌ 5-methyl-3-hydroxy-hexanoyl-ACP + Nicotinamide adenine dinucleotide phosphate in the cytosol. 5-methyl-3-oxo-hexanoyl-ACPNADP+ oxidoreductase (EC 1.1.1.100), encoded by ABNIH18_RS32780 or ABNIH18_RS35735 or ABNIH18_RS26885 or ABNIH18_RS21565 or ABNIH18_RS21500.
- 5-methyl-3-hydroxy-hexanoyl-ACP → 5-methyl-trans-hex-2-enoyl-ACP + Water in the cytosol. 5-methyl-3-hydroxy-hexanoyl-ACP hydro-lyase (EC 4.2.1.59), no gene assigned.
- 5-methyl-trans-hex-2-enoyl-ACP + proton + Nicotinamide adenine dinucleotide - reduced → 5-methyl-hexanoyl-ACP + Nicotinamide adenine dinucleotide in the cytosol. 5-methyl-trans-hex-2-enoyl-ACPNAD+ oxidoreductase (A-specific) (EC 1.3.1.9), encoded by ABNIH18_RS27985.
- 5-methyl-hexanoyl-ACP + proton + Malonyl-[acyl-carrier protein] → 7-methyl-3-oxo-octanoyl-ACP + acyl carrier protein + Carbon dioxide in the cytosol. 5-methyl-hexanoyl-ACPmalonyl-[acyl-carrier-protein] C-acyltransferase (decarboxylating) (EC 2.3.1.41), encoded by ABNIH18_RS28420 and unknown gene.
- 7-methyl-3-oxo-octanoyl-ACP + proton + Nicotinamide adenine dinucleotide phosphate - reduced ⇌ 7-methyl-3-hydroxy-octanoyl-ACP + Nicotinamide adenine dinucleotide phosphate in the cytosol. 7-methyl-3-oxo-octanoyl-ACPNADP+ oxidoreductase (EC 1.1.1.100), encoded by ABNIH18_RS21500 or ABNIH18_RS32780 or ABNIH18_RS35735 or ABNIH18_RS26885 or ABNIH18_RS21565.
- 7-methyl-3-hydroxy-octanoyl-ACP → 7-methyl-trans-oct-2-enoyl-ACP + Water in the cytosol. 7-methyl-3-hydroxy-octanoyl-ACP hydro-lyase (EC 4.2.1.59), no gene assigned.
- 7-methyl-trans-oct-2-enoyl-ACP + proton + Nicotinamide adenine dinucleotide - reduced → 7-methyl-octanoyl-ACP + Nicotinamide adenine dinucleotide in the cytosol. 7-methyl-trans-oct-2-enoyl-ACPNAD+ oxidoreductase (A-specific) (EC 1.3.1.9), encoded by ABNIH18_RS27985.
- 7-methyl-octanoyl-ACP + proton + Malonyl-[acyl-carrier protein] → 9-methyl-3-oxo-decanoyl-ACP + acyl carrier protein + Carbon dioxide in the cytosol. 7-methyl-octanoyl-ACPmalonyl-[acyl-carrier-protein] C-acyltransferase (decarboxylating) (EC 2.3.1.41), encoded by unknown gene and ABNIH18_RS28420.
- 9-methyl-3-oxo-decanoyl-ACP + proton + Nicotinamide adenine dinucleotide phosphate - reduced ⇌ 9-methyl-3-hydroxy-decanoyl-ACP + Nicotinamide adenine dinucleotide phosphate in the cytosol. 9-methyl-3-oxo-decanoyl-ACPNADP+ oxidoreductase (EC 1.1.1.100), encoded by ABNIH18_RS21500 or ABNIH18_RS35735 or ABNIH18_RS32780 or ABNIH18_RS21565 or ABNIH18_RS26885.
- 9-methyl-3-hydroxy-decanoyl-ACP → 9-methyl-trans-dec-2-enoyl-ACP + Water in the cytosol. 9-methyl-3-hydroxy-decanoyl-ACP hydro-lyase (EC 4.2.1.59), no gene assigned.
- 9-methyl-trans-dec-2-enoyl-ACP + proton + Nicotinamide adenine dinucleotide - reduced → 9-methyl-decanoyl-ACP + Nicotinamide adenine dinucleotide in the cytosol. 9-methyl-trans-dec-2-enoyl-ACPNAD+ oxidoreductase (A-specific) (EC 1.3.1.9), encoded by ABNIH18_RS27985.
- 9-methyl-decanoyl-ACP + proton + Malonyl-[acyl-carrier protein] → 11-methyl-3-oxo-dodecanoyl-ACP + acyl carrier protein + Carbon dioxide in the cytosol. 9-methyl-decanoyl-ACPmalonyl-[acyl-carrier-protein] C-acyltransferase (decarboxylating) (EC 2.3.1.41), encoded by unknown gene and ABNIH18_RS28420.
- 11-methyl-3-oxo-dodecanoyl-ACP + proton + Nicotinamide adenine dinucleotide phosphate - reduced ⇌ 11-methyl-3-hydroxy-dodecanoyl-ACP + Nicotinamide adenine dinucleotide phosphate in the cytosol. 11-methyl-3-oxo-dodecanoyl-ACPNADP+ oxidoreductase (EC 1.1.1.100), encoded by ABNIH18_RS21500 or ABNIH18_RS21565 or ABNIH18_RS26885 or ABNIH18_RS32780 or ABNIH18_RS35735.
- 11-methyl-3-hydroxy-dodecanoyl-ACP → 11-methyl-trans-dodec-2-enoyl-ACP + Water in the cytosol. 11-methyl-3-hydroxy-dodecanoyl-ACP hydro-lyase (EC 4.2.1.59), no gene assigned.
- 11-methyl-trans-dodec-2-enoyl-ACP + proton + Nicotinamide adenine dinucleotide - reduced → 11-methyl-dodecanoyl-ACP + Nicotinamide adenine dinucleotide in the cytosol. 11-methyl-trans-dodec-2-enoyl-ACPNAD+ oxidoreductase (A-specific) (EC 1.3.1.9), encoded by ABNIH18_RS27985.
- 2-methylbutanoyl-ACP,2-methylbutyryl-ACP + proton + Malonyl-[acyl-carrier protein] → 4-methyl-3-oxo-hexanoyl-ACP + acyl carrier protein + Carbon dioxide in the cytosol. 4-methyl-3-oxo-hexanoyl-ACPmalonyl-[acyl-carrier-protein] C-acyltransferase (decarboxylating) (EC 2.3.1.41), encoded by unknown gene and ABNIH18_RS28420.
- 4-methyl-3-oxo-hexanoyl-ACP + proton + Nicotinamide adenine dinucleotide phosphate - reduced ⇌ 4-methyl-3-hydroxy-hexanoyl-ACP + Nicotinamide adenine dinucleotide phosphate in the cytosol. 4-methyl-3-oxo-hexanoyl-ACPNADP+ oxidoreductase (EC 1.1.1.100), encoded by ABNIH18_RS21500 or ABNIH18_RS35735 or ABNIH18_RS32780 or ABNIH18_RS26885 or ABNIH18_RS21565.
- 4-methyl-3-hydroxy-hexanoyl-ACP → 4-methyl-trans-hex-2-enoyl-ACP + Water in the cytosol. 4-methyl-3-hydroxy-hexanoyl-ACP hydro-lyase (EC 4.2.1.59), no gene assigned.
- 4-methyl-trans-hex-2-enoyl-ACP + proton + Nicotinamide adenine dinucleotide - reduced → 4-methyl-hexanoyl-ACP + Nicotinamide adenine dinucleotide in the cytosol. 4-methyl-trans-hex-2-enoyl-ACPNAD+ oxidoreductase (A-specific) (EC 1.3.1.9), encoded by ABNIH18_RS27985.
- 4-methyl-hexanoyl-ACP + proton + Malonyl-[acyl-carrier protein] → 6-methyl-3-oxo-octanoyl-ACP + acyl carrier protein + Carbon dioxide in the cytosol. 4-methyl-hexanoyl-ACPmalonyl-[acyl-carrier-protein] C-acyltransferase (decarboxylating) (EC 2.3.1.41), encoded by unknown gene and ABNIH18_RS28420.
- 6-methyl-3-oxo-octanoyl-ACP + proton + Nicotinamide adenine dinucleotide phosphate - reduced ⇌ 6-methyl-3-hydroxy-octanoyl-ACP + Nicotinamide adenine dinucleotide phosphate in the cytosol. 6-methyl-3-oxo-octanoyl-ACPNADP+ oxidoreductase (EC 1.1.1.100), encoded by ABNIH18_RS21565 or ABNIH18_RS26885 or ABNIH18_RS35735 or ABNIH18_RS32780 or ABNIH18_RS21500.
- 6-methyl-3-hydroxy-octanoyl-ACP → 6-methyl-trans-oct-2-enoyl-ACP + Water in the cytosol. 6-methyl-3-hydroxy-octanoyl-ACP hydro-lyase (EC 4.2.1.59), no gene assigned.
- 6-methyl-trans-oct-2-enoyl-ACP + proton + Nicotinamide adenine dinucleotide - reduced → 6-methyl-octanoyl-ACP + Nicotinamide adenine dinucleotide in the cytosol. 6-methyl-trans-oct-2-enoyl-ACPNAD+ oxidoreductase (A-specific) (EC 1.3.1.9), encoded by ABNIH18_RS27985.

Subsystem: Fatty acid synthesis